AGORA2 Streptococcus mutans NLML1, a genome-scale metabolic model of Streptococcus mutans NLML1: subsystems with one or two reactions

Benzoate degradation
- 2-Hydroxymuconate <=> 4-Oxalocrotonate in the cytosol. 4-oxalocrotonate tautomerase (EC 5.3.2.6), encoded by SMU89_RS06465.
- 2-Carboxy-2,5-dihydro-5-oxofuran-2-acetate + H+ => 5-Oxo-4,5-dihydrofuran-2-acetate + CO2 in the cytosol. 4-carboxymuconolactone decarboxylase (EC 4.1.1.44), encoded by SMU89_RS07825 or WP_002275603.1.

Zeatin biosynthesis
- ATP + Dimethylallyl diphosphate + H+ <=> Isopentenyladenosine-5-triphosphate + Diphosphate in the cytosol. 2-Isopentenyl-diphosphate:ATP delta2-isopentenyltransferase, encoded by SMU89_RS07990 or WP_002275781.1.
- ADP + Dimethylallyl diphosphate + H+ <=> Isopnetenyladenosine-5-diphosphate + Diphosphate in the cytosol. 2-Isopentenyl-diphosphate:ADP delta2-isopentenyltransferase, encoded by SMU89_RS07990 or WP_002275781.1.

Toluene degradation
- (Hydroxymethylphenyl)succinyl-CoA + NAD+ <=> Benzoylsuccinyl-CoA + H+ + NADH in the cytosol. (3S)-3-Hydroxyacyl-CoA:NAD+ oxidoreductase, encoded by WP_002276148.1.
- 4-Methylmuconolactone <=> 3-Methylmuconolactone in the cytosol. 4-Carboxymethyl-4-methylbut-2-en-1,4-olide methylmutase, encoded by WP_002275828.1.

Steroid metabolism
- Acetyl-CoA + cortisol <=> CoA + Hydrocortisone acetate in the cytosol. Acetyl-CoA:cortisol O-acetyltransferase, encoded by WP_002265713.1.
- 25(S)-trihydroxycoprostanoyl-CoA + NAD+ <=> 3a,7a-Dihydroxy-5b-24-oxocholestanoyl-CoA + H+ + NADH in the cytosol. 3alpha,7alpha,24-trihydroxy-5beta-cholestanoyl-CoA oxidoreductase (NAD), encoded by WP_002276148.1.

Atrazine degradation
- Biuret + H2O <=> Allophanate + Ammonium in the cytosol. biuret amidohydrolase, encoded by WP_002276427.1 or SMU89_RS00855.
- Biuret + H2O + H+ <=> CO2 + Ammonium + Urea in the cytosol. Biuret amidohydrolase, encoded by WP_002276427.1 or SMU89_RS00855.

Aminobenzoate degradation
- Benzamide + H2O => benzoate + Ammonium in the cytosol. Acylamide aminohydrolase (EC 3.5.1.4), encoded by SMU89_RS07035.

C5-branched dibasic acid metabolism
- (3S)-Citryl-CoA <=> Acetyl-CoA + H+ + Oxaloacetate in the cytosol. (3S)-citryl-CoA oxaloacetate-lyase (acetyl-CoA-forming), encoded by WP_002275721.1.
- 2-Oxobutanoate + CO2 <=> H+ + Methyloxaloacetate in the cytosol. methyloxaloacetate carboxy-lyase (2-oxobutanoate-forming), encoded by WP_002277988.1 or SMU89_RS08130.

Methane metabolism
- hydroxymethylglutathione + NAD+ <=> S-formylglutathionate(1-) + H+ + NADH in the cytosol. formaldehyde dehydrogenase (EC 1.1.1, 1.1.1.284), encoded by WP_002276345.1 or SMU89_RS05335.
- S-(hydroxymethyl)glutathione(1-) + NADP+ <=> S-formylglutathionate(1-) + H+ + NADPH in the cytosol. S-(hydroxymethyl)glutathione:NADP+ oxidoreductase (EC 1.1.1.284), encoded by WP_002276345.1 or SMU89_RS05335.

tRNA Charging
- L-Glutamyl-tRNA(Glu) + H+ + NADPH => L-Glutamate 1-semialdehyde + NADP+ + tRNA (Glu) in the cytosol. glutamyl-tRNA reductase (EC 1.2.1.70), no gene assigned.
- ATP + L-glutamate + tRNA (Glu) => AMP + L-Glutamyl-tRNA(Glu) + Diphosphate in the cytosol. Glutamyl-tRNA synthetase (EC 6.1.1.17), encoded by SMU89_RS02910.

Geraniol degradation
- H2O + NAD+ + trans-Citral <=> Geranic acid + 2 H+ + NADH in the cytosol. geranial:NAD+ oxidoreductase, encoded by WP_002275788.1 or SMU89_RS07910.
- 3-Hydroxy-5-methylhex-4-enoyl-CoA + NAD+ <=> 5-Methyl-3-oxo-4-hexenoyl-CoA + H+ + NADH in the cytosol. 3-hydroxy-5-methylhex-4-enoyl-CoA:NAD+ oxidoreductase, encoded by WP_002276148.1.

Biosynthesis of siderophore group nonribosomal peptides
- H2O + Isochorismate => 2,3-Dihydro-2,3-dihydroxybenzoate + Pyruvate in the cytosol. isochorismatase (EC 3.3.2.1), encoded by I6L88_RS00675 [WP_002263473.1] or SMU89_RS06870.

Histone phosphorylation
- Protein serine <=> [Protein]-D-serine in the cytosol. [Protein]-L-serine epimerase, encoded by SMU89_RS05475 or racE [WP_002264058.1].
- ATP + Protein histidine => ADP + H+ + Protein N-pros-phosphohistidine in the cytosol. ATP:protein-L-histidine N(pi)-phosphotransferase, encoded by WP_002263147.1 or SMU89_RS03635 or I6L88_RS00060 [WP_002263443.1] or SMU89_RS01655.

Limonene and pinene degradation
- cis-2-Methyl-5-isopropylhexa-2,5-dienal + H2O + NAD+ <=> cis-2-Methyl-5-isopropylhexa-2,5-dienoic acid + 2 H+ + NADH in the cytosol. cis-2-Methyl-5-isopropylhexa-2,5-dienal dehydrogenase, encoded by SMU89_RS07910 or WP_002275788.1.
- H2O + NAD+ + trans-2-Methyl-5-isopropylhexa-2,5-dienal <=> 2 H+ + NADH + trans-2-Methyl-5-isopropylhexa-2,5-dienoic acid in the cytosol. trans-2-Methyl-5-isopropylhexa-2,5-dienal dehydrogenase, encoded by SMU89_RS07910 or WP_002275788.1.

Primary amine metabolism
- H2O + N-Methyl-2-oxoglutaramate <=> 2-Oxoglutarate + methylammonium in the cytosol. N-Methyl-2-oxoglutaramate methylamidohydrolase, encoded by WP_002301786.1 or WP_002276180.1 or SMU89_RS0109680.

Cyanoamino acid metabolism
- (Z)-Phenylacetaldehyde oxime <=> Benzyl cyanide + H2O in the cytosol. (Z)-phenylacetaldehyde-oxime hydro-lyase, encoded by SMU89_RS06815 or WP_002276480.1.

Oxidative phosphorylation
- H2O + Diphosphate => H+ + 2 phosphate in the cytosol. Inorganic Diphosphatase (EC 3.6.1.1), encoded by WP_002275741.1 or SMU89_RS05620.

Lipoate metabolism
- ATP + Lipoate <=> lipoyl-AMP(1-) + Diphosphate in the cytosol. RE1944 (EC 2.3.1.65), encoded by SMU89_RS00800.

Isoquinoline alkaloid biosynthesis
- 1,2-Dehydroreticulinium + NADPH <=> NADP+ + (R)-Reticuline in the cytosol. (R)-reticuline:NADP+ oxidoreductase, encoded by WP_002268394.1.

Carbon fixation in photosynthetic organisms
- H2O + Sedoheptulose 1,7-bisphosphate => phosphate + Sedoheptulose 7-phosphate in the cytosol. Sedoheptulose 1,7-bisphosphate 1-phosphohydrolase, encoded by SMU89_RS08625.

Selenoamino acid metabolism
- H2O + Se-Adenosylselenohomocysteine => Adenosine + Selenohomocysteine in the cytosol. Se-Adenosylselenohomocysteine Hydrolase (EC 3.3.1.1), encoded by SMU89_RS06870 or I6L88_RS00675 [WP_002263473.1].

ROS detoxification
- 2 H+ + 2 superoxide => Hydrogen peroxide + O2 in the cytosol. Superoxide Dismutase (EC 1.15.1.1), encoded by SMU89_RS03030.
- Hydrogen peroxide + Reduced thioredoxin => 2 H2O + Oxidized thioredoxin in the cytosol. hydrogen peroxide reductase (thioredoxin) (EC 1.11.1.7), encoded by WP_002276406.1 or SMU89_RS06115.

Taurine and hypotaurine metabolism
- H2O + Hypotaurine + NAD+ <=> H+ + NADH + Taurine in the cytosol. Hypotaurine:NAD+ Oxidoreductase, encoded by WP_002276011.1.
- L-arginine + Taurine <=> Ornithine + Taurocyamine in the cytosol. L-arginine:taurine amidinotransferase, encoded by SMU89_RS01485.

Others
- ATP + Dephospho-CoA + H+ <=> Adenine + 2-(5-triphosphoribosyl)-3-dephospho-CoA in the cytosol. triphosphoribosyl-dephospho-CoA synthase, encoded by SMU89_RS04305 or SMU89_RS04970 or WP_002275750.1.

CoA catabolism
- N-[(R)-pantothenoyl]-L-cysteinate + ATP <=> N-((R)-4-Phosphopantothenoyl)-L-cysteine + ADP + H+ in the cytosol. ATP:Pantothenate 4-Phosphotransferase (EC 2.7.1.33), encoded by SMU89_RS09315.

Bile acid synthesis
- NAD+ + 5beta-cholestane-3alpha,7alpha,26-triol <=> H+ + NADH + 3alpha,7alpha-dihydroxy-5beta-cholestan-26-al in the cytosol. Alcohol Dehydrogenase Bile Acid Biosynthesis, encoded by SMU89_RS00870 or SMU89_RS06120.